Aminoacyl-tRNA biosynthesis - Sulfolobus acidocaldarius N8
KEGG pathway sacn00970
Organism: Sulfolobus acidocaldarius N8 (Prokaryotes > Archaea > Thermoproteota > Sulfolobus)
Genes are placed on KEGG's reference pathway by orthology. The organism may not use every step.
Only part of this genome's gene assignments is listed here.
Class: Genetic Information Processing > Translation

[Reactions]
* L-Tyrosine => L-Tyrosyl-tRNA(Tyr). ATP + L-Tyrosine + tRNA(Tyr) <=> AMP + Diphosphate + L-Tyrosyl-tRNA(Tyr) (R02918, EC 6.1.1.1). Catalysed by tyrosyl-tRNA synthetase: SacN8_00355.
* L-Alanine => L-Alanyl-tRNA. ATP + L-Alanine + tRNA(Ala) <=> AMP + Diphosphate + L-Alanyl-tRNA (R03038, EC 6.1.1.7). Catalysed by alanyl-tRNA synthetase: SacN8_05695, alaS (SacN8_07055).
* L-Arginine => L-Arginyl-tRNA(Arg). ATP + L-Arginine + tRNA(Arg) <=> AMP + Diphosphate + L-Arginyl-tRNA(Arg) (R03646, EC 6.1.1.19). Catalysed by arginyl-tRNA synthetase: argS (SacN8_06795).
* L-Aspartate => L-Aspartyl-tRNA(Asn). ATP + L-Aspartate + tRNA(Asn) <=> AMP + Diphosphate + L-Aspartyl-tRNA(Asn) (R03647, EC 6.1.1.23). Catalysed by nondiscriminating aspartyl-tRNA synthetase: aspC (SacN8_03725).
* L-Asparaginyl-tRNA(Asn) => L-Aspartyl-tRNA(Asn). L-Asparaginyl-tRNA(Asn) + L-Glutamate + Orthophosphate + ADP <=> L-Aspartyl-tRNA(Asn) + L-Glutamine + ATP + H2O (R04212, EC 6.3.5.6). Catalysed by aspartyl-tRNA(Asn)/glutamyl-tRNA(Gln) amidotransferase subunit A: SacN8_01770, SacN8_04410, gatA (SacN8_06485); aspartyl-tRNA(Asn)/glutamyl-tRNA(Gln) amidotransferase subunit B: gatB (SacN8_03380); aspartyl-tRNA(Asn)/glutamyl-tRNA(Gln) amidotransferase subunit C: gatC (SacN8_06480).
* L-Cysteine => L-Cysteinyl-tRNA(Cys). ATP + L-Cysteine + tRNA(Cys) <=> AMP + Diphosphate + L-Cysteinyl-tRNA(Cys) (R03650, EC 6.1.1.16). Catalysed by cysteinyl-tRNA synthetase: cysS (SacN8_00725).
* Glutaminyl-tRNA => L-Glutamyl-tRNA(Gln). Glutaminyl-tRNA + L-Glutamate + Orthophosphate + ADP <=> L-Glutamyl-tRNA(Gln) + L-Glutamine + ATP + H2O (R03905, EC 6.3.5.7). Catalysed by aspartyl-tRNA(Asn)/glutamyl-tRNA(Gln) amidotransferase subunit A: SacN8_01770, SacN8_04410, gatA; aspartyl-tRNA(Asn)/glutamyl-tRNA(Gln) amidotransferase subunit B: gatB; aspartyl-tRNA(Asn)/glutamyl-tRNA(Gln) amidotransferase subunit C: gatC; glutamyl-tRNA(Gln) amidotransferase subunit E: SacN8_06585; glutamyl-tRNA(Gln) amidotransferase subunit D: SacN8_06580.
* Glycine => Glycyl-tRNA(Gly). ATP + Glycine + tRNA(Gly) <=> AMP + Diphosphate + Glycyl-tRNA(Gly) (R03654, EC 6.1.1.14). Catalysed by glycyl-tRNA synthetase: SacN8_04185.
* L-Histidine => L-Histidyl-tRNA(His). ATP + L-Histidine + tRNA(His) <=> AMP + Diphosphate + L-Histidyl-tRNA(His) (R03655, EC 6.1.1.21). Catalysed by histidyl-tRNA synthetase: hisS (SacN8_03205).
* L-Isoleucine => L-Isoleucyl-tRNA(Ile). ATP + L-Isoleucine + tRNA(Ile) <=> AMP + Diphosphate + L-Isoleucyl-tRNA(Ile) (R03656, EC 6.1.1.5). Catalysed by isoleucyl-tRNA synthetase: ileS (SacN8_02910).
* L-Leucine => L-Leucyl-tRNA. ATP + L-Leucine + tRNA(Leu) <=> AMP + Diphosphate + L-Leucyl-tRNA (R03657, EC 6.1.1.4). Catalysed by leucyl-tRNA synthetase: leuS (SacN8_01830), leuS (SacN8_07625).
* L-Lysine => L-Lysyl-tRNA. ATP + L-Lysine + tRNA(Lys) <=> AMP + Diphosphate + L-Lysyl-tRNA (R03658, EC 6.1.1.6). Catalysed by lysyl-tRNA synthetase, class II: lysS (SacN8_00310).
* L-Methionine => L-Methionyl-tRNA. ATP + L-Methionine + tRNA(Met) <=> AMP + Diphosphate + L-Methionyl-tRNA (R03659, EC 6.1.1.10). Catalysed by methionyl-tRNA synthetase: SacN8_07485.
* L-Phenylalanine => L-Phenylalanyl-tRNA(Phe). ATP + L-Phenylalanine + tRNA(Phe) <=> AMP + Diphosphate + L-Phenylalanyl-tRNA(Phe) (R03660, EC 6.1.1.20). Catalysed by phenylalanyl-tRNA synthetase alpha chain: pheS (SacN8_07340); phenylalanyl-tRNA synthetase beta chain: pheT (SacN8_07335).
* L-Proline => L-Prolyl-tRNA(Pro). ATP + L-Proline + tRNA(Pro) <=> AMP + Diphosphate + L-Prolyl-tRNA(Pro) (R03661, EC 6.1.1.15). Catalysed by prolyl-tRNA synthetase: SacN8_07530.
* L-Serine => L-Seryl-tRNA(Ser). ATP + L-Serine + tRNA(Ser) <=> AMP + Diphosphate + L-Seryl-tRNA(Ser) (R03662, EC 6.1.1.11). Catalysed by seryl-tRNA synthetase: SacN8_07685.
* L-Threonine => L-Threonyl-tRNA(Thr). ATP + L-Threonine + tRNA(Thr) <=> AMP + Diphosphate + L-Threonyl-tRNA(Thr) (R03663, EC 6.1.1.3). Catalysed by threonyl-tRNA synthetase: thrS (SacN8_06160).
* L-Tryptophan => L-Tryptophanyl-tRNA(Trp). ATP + L-Tryptophan + tRNA(Trp) <=> AMP + Diphosphate + L-Tryptophanyl-tRNA(Trp) (R03664, EC 6.1.1.2). Catalysed by tryptophanyl-tRNA synthetase: SacN8_02210.
* L-Valine => L-Valyl-tRNA(Val). ATP + L-Valine + tRNA(Val) <=> AMP + Diphosphate + L-Valyl-tRNA(Val) (R03665, EC 6.1.1.9). Catalysed by valyl-tRNA synthetase: valS (SacN8_06955).
* L-Aspartate => L-Aspartyl-tRNA(Asp). tRNA(Asp) + L-Aspartate + ATP <=> L-Aspartyl-tRNA(Asp) + Diphosphate + AMP (R05577, EC 6.1.1.23). Catalysed by nondiscriminating aspartyl-tRNA synthetase: aspC.
* L-Glutamate => L-Glutamyl-tRNA(Glu). tRNA(Glu) + L-Glutamate + ATP <=> L-Glutamyl-tRNA(Glu) + Diphosphate + AMP (R05578, EC 6.1.1.17). Catalysed by glutamyl-tRNA synthetase: gltX (SacN8_07375).
* L-Serine => L-Seryl-tRNA(Sec). ATP + L-Serine + tRNA(Sec) <=> AMP + Diphosphate + L-Seryl-tRNA(Sec) (R08218, EC 6.1.1.11). Catalysed by seryl-tRNA synthetase: SacN8_07685.

[Other genes on the map]
* SacN8_t11579: tRNA-Asp [K14221]
